One subsystem of Gut microbiome atlas model msp_0360, a genome-scale metabolic model of [Clostridium] asparagiforme == lavalense (metagenomic species pangenome msp_0360): 20 reactions.
The model file names no subsystems; reactions are grouped by the subsystem or pathway that their identifiers have in BiGG, VMH, KEGG or MetaCyc, so a group may be only a fragment of its pathway.

- NAD + Xylose <=> NADH + H+ + D-Xylonolactone in the cytosol. D-xylose:NAD+ 1-oxidoreductase (EC 1.1.1.175, 1.1.1.121), no gene assigned.
- NADP + Xylose <=> NADPH + H+ + D-Xylonolactone in the cytosol. D-xylose:NADP+ 1-oxidoreductase (EC 1.1.1.179), no gene assigned.
- D-Altronate => H2O + 2-keto-3-deoxygluconate in the cytosol. D-Altronate hydro-lyase (EC 4.2.1.7), no gene assigned.
- ATP + D-Lyxulose => ADP + D-Xylulose5-phosphate in the cytosol. ATP:D-xylulose 5-phosphotransferase (EC 2.7.1.17), no gene assigned.
- L-ribulose-5-phosphate <=> D-Xylulose5-phosphate in the cytosol. L-ribulose-5-phosphate 4-epimerase (EC 5.1.3.4), no gene assigned.
- NADH + H+ + L-Arabinose => NAD + L-Lyxitol in the cytosol. L-Arabitol:NAD+ 1-oxidoreductase (EC 1.1.1.21), no gene assigned.
- NADPH + H+ + L-Arabinose => NADP + L-Lyxitol in the cytosol. L-Arabitol:NADP+ 1-oxidoreductase (EC 1.1.1.21), no gene assigned.
- NAD + D-Mannonate <=> NADH + H+ + D-Fructuronate in the cytosol. D-Mannonate:NAD+ 5-oxidoreductase (EC 1.1.1.57), no gene assigned.
- Glucuronate <=> D-Fructuronate in the cytosol. D-Glucuronate ketol-isomerase (EC 5.3.1.12), no gene assigned.
- NAD + D-Altronate <=> NADH + H+ + D-Tagaturonate in the cytosol. D-Altronate:NAD+ 3-oxidoreductase (EC 1.1.1.58), no gene assigned.
- D-Galacturonate <=> D-Tagaturonate in the cytosol. D-Galacturonate ketol-isomerase (EC 5.3.1.12), no gene assigned.
- NADH + H+ + 2,3-Dioxo-L-gulonate => NAD + 3-Dehydro-L-gulonate in the cytosol. 3-Dehydro-L-gulonate:NAD+ 2-oxidoreductase (EC 1.1.1.130), no gene assigned.
- NADPH + H+ + 2,3-Dioxo-L-gulonate => NADP + 3-Dehydro-L-gulonate in the cytosol. 3-Dehydro-L-gulonate:NADP+ 2-oxidoreductase (EC 1.1.1.130), no gene assigned.
- L-ribulose-5-phosphate <=> L-Xylulose 5-phosphate in the cytosol. L-ribulose-5-phosphate 3-epimerase (EC 5.1.3.22, 5.-.-.-), no gene assigned.
- 4-(4-Deoxy-alpha-D-gluc-4-enuronosyl)-D-galacturonate => 2 5-Dehydro-4-deoxy-D-glucuronate in the cytosol. 4-(4-Deoxy-alpha-D-gluc-4-enuronosyl)-D-galacturonate lyase (EC 4.2.2.6), no gene assigned.
- 5-Dehydro-4-deoxy-D-glucuronate <=> 2,5-Diketo-3-deoxy-D-gluconate in the cytosol. 5-Dehydro-4-deoxy-D-glucuronate ketol-isomerase (EC 5.3.1.17), no gene assigned.
- NADH + H+ + 2,5-Diketo-3-deoxy-D-gluconate => NAD + 2-keto-3-deoxygluconate in the cytosol. 2-Dehydro-3-deoxy-D-gluconate:NAD+ 5-oxidoreductase (EC 1.1.1.125, 1.1.1.127), no gene assigned.
- D-Mannonate => H2O + 2-keto-3-deoxygluconate in the cytosol. D-mannonate hydro-lyase (EC 4.2.1.8), no gene assigned.
- H2O + Digalacturonate => 2 D-Galacturonate in the cytosol. rxn05122 (EC 3.2.1.67), no gene assigned.
- H2O + Glucuronide => Alcohol + Glucuronate in the cytosol. beta-D-Glucuronoside glucuronosohydrolase (EC 3.2.1.31), no gene assigned.

Subsystem: Pentose and glucuronate interconversions